Generated by homology with MetaCyc database (JunGeng/Microbiota-D3): flavin biosynthesis I (bacteria and plants)
Organism: Ruminococcaceae bacterium D16
8 reactions and 5 genes.

- GTP + 3 H2O => 2,5-diamino-6-(5-phospho-D-ribosylamino)pyrimidin-4(3H)-one + formate + diphosphate + 2 H+ in the system. GTP cyclohydrolase II (EC 3.5.4.25), encoded by WP_008980372.1.
- 2,5-diamino-6-(5-phospho-D-ribosylamino)pyrimidin-4(3H)-one + H+ + H2O => ammonium + 5-amino-6-(5-phospho-D-ribosylamino)uracil in the system. diaminohydroxyphosphoribosylaminopyrimidine deaminase (EC 3.5.4.26), encoded by WP_008980370.1.
- 5-amino-6-(5-phospho-D-ribosylamino)uracil + NADPH + H+ => 5-amino-6-(5-phospho-D-ribitylamino)uracil + NADP+ in the system. 5-amino-6-(5-phosphoribosylamino)uracil reductase (EC 1.1.1.193), encoded by WP_008980370.1.
- D-ribulose 5-phosphate => 1-deoxy-L-glycero-tetrulose 4-phosphate + formate + H+ in the system. 3,4-dihydroxy-2-butanone-4-phosphate synthase;3,4-dihydroxy-2-butanone 4-phosphate synthase;3,4 dihydroxy-2-butanone-4-phosphate synthase (EC 4.1.99.12), encoded by WP_008980372.1.
- 5-amino-6-(D-ribitylamino)uracil + 1-deoxy-L-glycero-tetrulose 4-phosphate => 6,7-dimethyl-8-(1-D-ribityl)lumazine + H+ + phosphate + 2 H2O in the system. 6,7-dimethyl-8-ribityllumazine synthase (EC 2.5.1.78), encoded by WP_008980373.1.
- 2 6,7-dimethyl-8-(1-D-ribityl)lumazine + H+ => 5-amino-6-(D-ribitylamino)uracil + riboflavin in the system. riboflavine synthetase;riboflavin synthase;riboflaving synthase (EC 2.5.1.9), encoded by WP_008980371.1.
- ATP + riboflavin => ADP + FMN + H+ in the system. riboflavin kinase (EC 2.7.1.26), encoded by WP_008981121.1.
- ATP + FMN + H+ => FAD + diphosphate in the system. FAD synthetase;FMN adenylyltransferase (EC 2.7.7.2), encoded by WP_008981121.1.

Genes: WP_008980372.1, WP_008981121.1, WP_008980370.1, WP_008980371.1, WP_008980373.1